Pathway: Styrene degradation - Streptococcus pyogenes M1 476 (serotype M1)
KEGG pathway spym00643
Organism: Streptococcus pyogenes M1 476 (serotype M1) (Prokaryotes > Bacteria > Bacilli > Streptococcus)
Derived from the reference map by orthology, which does not show that the pathway is active here.
Only part of this genome's gene assignments is listed here.
Class: Metabolism > Xenobiotics biodegradation and metabolism

## Reactions
Acrylamide => Acrylic acid. Acrylic acid + Ammonia <=> Acrylamide + H2O (R05551, EC 3.5.1.4). Catalysed by amidase: amiC (M1GAS476_0767).
3-Vinylcatechol => 2-Hydroxy-6-oxoocta-2,4,7-trienoate. 3-Vinylcatechol + Oxygen <=> 2-Hydroxy-6-oxoocta-2,4,7-trienoate (R05404, EC 1.13.11.2). Catalysed by catechol 2,3-dioxygenase: M1GAS476_1836.
2-Phenylacetamide => Phenylacetic acid. 2-Phenylacetamide + H2O <=> Phenylacetic acid + Ammonia (R02540, EC 3.5.1.4). Catalysed by amidase: amiC.
